Phospholipid Biosynthesis CL(16:0/15:0cycw5/17:0cycw7/16:0) (SMP0121564, PW122872)

Organism: Pseudomonas aeruginosa
Category: Metabolite Pathway / Metabolic
Propagated by homology from SMP0001253

Summary:
Phospholipids are membrane components in P. aeruginosa. All phospholipids contain sn-glycerol-3-phosphate esterified with fatty acids at the sn-1 and sn-2 positions. The reaction starts from a glycerone phosphate (dihydroxyacetone phosphate) produced in glycolysis. The glycerone phosphate is transformed into an sn-glycerol 3-phosphate (glycerol 3 phosphate) by NADPH-driven glycerol-3-phosphate dehydrogenase. sn-Glycerol 3-phosphate is transformed to a 1-acyl-sn-glycerol 3-phosphate (lysophosphatidic acid). This can be achieved by an sn-glycerol-3-phosphate acyltransferase that interacts either with a long-chain acyl-CoA or with an acyl-[acp]. The 1-acyl-sn-glycerol 3-phosphate is transformed into a 1,2-diacyl-sn-glycerol 3-phosphate (phosphatidic acid) through a 1-acylglycerol-3-phosphate O-acyltransferase. This compound is then converted into a CPD-diacylglycerol through a CTP phosphatidate cytididyltransferase. CPD-diacylglycerol can be transformed either into an L-1-phosphatidylserine or an L-1-phosphatidylglycerol-phosphate through a phosphatidylserine synthase or a phosphatidylglycerophosphate synthase, respectively. The L-1-phosphatidylserine transforms into L-1-phosphatidylethanolamine through a phosphatidylserine decarboxylase. On the other hand, L-1-phosphatidylglycerol-phosphate gets transformed into an L-1-phosphatidyl-glycerol through a phosphatidylglycerophosphatase. These 2 products combine to produce a cardiolipin and an ethanolamine. The L-1 phosphatidyl-glycerol can also interact with cardiolipin synthase resulting in a glycerol and a cardiolipin.

Steps:
1. Dihydroxyacetone phosphate + Hydrogen Ion + NADPH => NADP + Glycerol 3-phosphate; catalysed by glycerol-3-phosphate dehydrogenase (aerobic); EC 1.1.1.94
2. CDP-DG(17:0cycw7/16:0) + Glycerol 3-phosphate => Cytidine monophosphate + Hydrogen Ion + PGP(17:0cycw7/16:0); EC 2.7.8.5
3. Water + PGP(17:0cycw7/16:0) => PG(17:0cycw7/16:0) + Phosphate; catalysed by phosphatidylglycerophosphatase
4. PG(17:0cycw7/16:0) + PG(16:0/15:0cycw5) => Glycerol + CL(16:0/15:0cycw5/17:0cycw7/16:0); catalysed by cardiolipin synthase (clsA); EC 2.7.8.-
5. acyl-[acp] + Glycerol 3-phosphate => a holo-[acyl-carrier protein] + LPA(16:0/0:0); catalysed by Glycerol-3-phosphate acyltransferase (plsB); EC 2.3.1.15
6. LPA(16:0/0:0) + acyl-[acp] => a holo-[acyl-carrier protein] + PA(16:0/15:0cycw5); EC 2.3.1.51
7. PA(16:0/15:0cycw5) + Cytidine triphosphate + Hydrogen Ion => Pyrophosphate + CDP-DG(16:0/15:0cycw5)
8. L-Serine + CDP-DG(16:0/15:0cycw5) => Cytidine monophosphate + PS(16:0/15:0cycw5) + Hydrogen Ion
9. PS(16:0/15:0cycw5) + Hydrogen Ion => Carbon dioxide + PE(16:0/15:0cycw5); catalysed by Phosphatidylserine decarboxylase proenzyme (psd)
10. PG(17:0cycw7/16:0) + PE(16:0/15:0cycw5) => Ethanolamine + CL(16:0/15:0cycw5/17:0cycw7/16:0)
11. LPA(16:0/0:0) + 9,10-Methylenetetradecanoyl-CoA => Coenzyme A + PA(16:0/15:0cycw5)
12. Palmityl-CoA + Glycerol 3-phosphate => Coenzyme A + LPA(16:0/0:0); catalysed by Glycerol-3-phosphate acyltransferase (plsB)

Linked pathways:
Glycolysis and Pyruvate Dehydrogenase (SMP0000807) via Dihydroxyacetone phosphate

Proteins:
Cardiolipin synthase A (clsA, B7V5T6); acyl-[acp]; Phosphatidylserine decarboxylase proenzyme (psd, A6VD70); Glycerol-3-phosphate acyltransferase (plsB, B7V2U0)

Metabolites:
9,10-Methylenetetradecanoyl-CoA; CDP-DG(16:0/15:0cycw5); CDP-DG(17:0cycw7/16:0); CL(16:0/15:0cycw5/17:0cycw7/16:0); Carbon dioxide; Coenzyme A; Cytidine monophosphate; Cytidine triphosphate; Dihydroxyacetone phosphate; Ethanolamine; Glycerol; Glycerol 3-phosphate; Hydrogen Ion; L-Serine; LPA(16:0/0:0); NADP; NADPH; PA(16:0/15:0cycw5); PE(16:0/15:0cycw5); PG(16:0/15:0cycw5); PG(17:0cycw7/16:0); PGP(17:0cycw7/16:0); PS(16:0/15:0cycw5); Palmityl-CoA; Phosphate; Pyrophosphate; Water; a holo-[acyl-carrier protein]

References:
PMID 17038190, PMID 28767643, PMID 8654980, PMID 10984043, PMID 19047519